One subsystem of panAcinetobacter_lwoffii (opencobra/cobratoolbox), a genome-scale metabolic model of Acinetobacter lwoffii WJ10621: 5 reactions and 6 genes.

1. D-Fructose 1-Phosphate D-Glyceraldehyde-3-Phosphate-Lyase, EC 4.1.2.13
   D-Fructose 1-phosphate ⇌ Dihydroxyacetone phosphate + D-Glyceraldehyde  (cytosol)
   Genes: g.23426.CDS.861

2. Triokinase, EC 2.7.1.28
   ATP + D-Glyceraldehyde → ADP + Glyceraldehyde 3-phosphate + H+  (cytosol)
   Genes: g.23426.CDS.1250

3. Fucokinase, EC 2.7.1.52
   ATP + L-fucose → ADP + L-Fucose 1-phosphate + H+  (cytosol)
   Genes: g.23426.CDS.2286

4. Phosphomannomutase, EC 5.4.2.8
   D-Mannose 1-phosphate ⇌ D-Mannose 6-phosphate  (cytosol)
   Genes: g.23426.CDS.1290 or g.23426.CDS.2530

5. xylose isomerase, EC 5.3.1.5
   D-glucose ⇌ D-Fructose  (cytosol)
   Genes: g.23426.CDS.2630

Subsystem: Fructose and mannose metabolism